Lactobacillus koreensis JCM 16448 (Tjmoutinho/Lactobacillus): Primary bile acid biosynthesis
Organism: Levilactobacillus koreensis JCM 16448
8 reactions and 6 genes.
The model file names no subsystems; reactions are grouped by the subsystem or pathway that their identifiers have in BiGG, VMH, KEGG or MetaCyc, so a group may be only a fragment of its pathway.

1. chenodeoxycholoyltaurine amidohydrolase (rxn02796_c), EC 3.5.1.24, 3.5.1.74
   H2O + Taurochenodeoxycholate <-> Taurine + Chenodiol  (cytosol)
   Genes: 1423819_._3_._peg_._2415 or 1423819_._3_._peg_._2609

2. Taurocholate amidohydrolase (rxn02015_c), EC 3.5.1.24
   H2O + Taurocholate <-> Taurine + Cholate  (cytosol)
   Genes: 1423819_._3_._peg_._2415 or 1423819_._3_._peg_._2609

3. Glycocholate amidohydrolase (rxn04068_c), EC 3.5.1.24
   H2O + Glycocholate <-> Glycine + Cholate  (cytosol)
   Genes: 1423819_._3_._peg_._2415 or 1423819_._3_._peg_._2609

4. Glycochenodeoxycholate amidohydrolase (rxn02795_c), EC 3.5.1.24
   H2O + Glycochenodeoxycholate <-> Glycine + Chenodiol  (cytosol)
   Genes: 1423819_._3_._peg_._2415 or 1423819_._3_._peg_._2609

5. 3alpha,7alpha,12alpha-trihydroxy-5beta-cholanoyl-CoA:propanoyl-CoA C-acyltransferase (rxn02639_c), EC 2.3.1.176
   Propionyl-CoA + Choloyl-CoA <-> CoA + 3alpha,7alpha,12alpha-Trihydroxy-5beta-24-oxocholestanoyl-CoA  (cytosol)
   Genes: 1423819_._3_._peg_._1450 or 1423819_._3_._peg_._2324

6. 3alpha,7alpha,12alpha,24-tetrahydroxy-5beta-cholestanoyl-CoA:NAD+ oxidoreductase (rxn03289_c), EC 1.1.1.35
   NAD + 3alpha,7alpha,12alpha,24-Tetrahydroxy-5beta-cholestanoyl-CoA <-> NADH + H+ + 3alpha,7alpha,12alpha-Trihydroxy-5beta-24-oxocholestanoyl-CoA  (cytosol)
   Genes: 1423819_._3_._peg_._2102 or 1423819_._3_._peg_._2830

7. 3alpha,7alpha,24-trihydroxy-5beta-cholestanoyl-CoA:NAD+ oxidoreductase (rxn03287_c), EC 1.1.1.35
   NAD + 3alpha,7alpha,24-Trihydroxy-5beta-cholestanoyl-CoA <-> NADH + H+ + 3alpha,7alpha-Dihydroxy-5beta-24-oxocholestanoyl-CoA  (cytosol)
   Genes: 1423819_._3_._peg_._2102 or 1423819_._3_._peg_._2830

8. Propanoyl-CoA:acetyl-CoA C-acyltransferase (rxn14138_c), EC 2.3.1.176
   Propionyl-CoA + Chenodeoxycholoyl-CoA <-> CoA + 3alpha,7alpha-Dihydroxy-5beta-24-oxocholestanoyl-CoA  (cytosol)
   Genes: 1423819_._3_._peg_._1450 or 1423819_._3_._peg_._2324

Genes: 1423819_._3_._peg_._2415, 1423819_._3_._peg_._2609, 1423819_._3_._peg_._1450, 1423819_._3_._peg_._2324, 1423819_._3_._peg_._2102, 1423819_._3_._peg_._2830